AGORA2 Escherichia coli P0304816 2: Phenylalanine metabolism
Organism: Escherichia coli P0304816 2
27 reactions and 28 genes.

1. 3-hydroxycinnamate hydroxylase (3HCINNMH), EC 1.14.13.-
   3-hydroxycinnamic acid + H+ + NADH + O2 -> 2,3-dihydroxicinnamic acid + H2O + NAD+  (cytosol)
   Genes: ECP03048162_RS04235
   MetaNetX MNXR156

2. 3-(3-hydroxy-phenyl)propionate hydroxylase (3HPPPNH), EC 1.14.13.-
   3-(3-hydroxy-phenyl)propionate + H+ + NADH + O2 -> 3-(2,3-Dihydroxyphenyl)propanoate + H2O + NAD+  (cytosol)
   Genes: ECP03048162_RS04235
   MetaNetX MNXR162

3. Cinnamate dioxygenase (CINNDO), EC 1.14.12.19, 1.14.12.-
   trans-Cinnamate + H+ + NADH + O2 -> cis-3-(3-carboxyethenyl)-3,5-cyclohexadiene-1,2-diol + NAD+  (cytosol)
   Genes: ECP03048162_RS15760 or ECP03048162_RS15765
   MetaNetX MNXR1169

4. 2,3-dihydroxycinnamate dehydrogenase (DHCIND), EC 1.3.1.87
   cis-3-(3-carboxyethenyl)-3,5-cyclohexadiene-1,2-diol + NAD+ -> 2,3-dihydroxicinnamic acid + H+ + NADH  (cytosol)
   Genes: ECP03048162_RS15775
   MetaNetX MNXR1546

5. 3-deoxy-D-arabino-heptulosonate 7-phosphate synthetase (DDPA), EC 4.1.2.15
   D-Erythrose 4-phosphate + H2O + Phosphoenolpyruvate -> 2-Dehydro-3-deoxy-D-arabino-heptonate 7-phosphate + phosphate  (cytosol)
   Genes: unknown genes and (ECP03048162_RS11335 or ECP03048162_RS06245 or ECP03048162_RS16105)
   MetaNetX MNXR1486

6. 3-dehydroquinate synthase (DHQS), EC 4.2.3.4
   2-Dehydro-3-deoxy-D-arabino-heptonate 7-phosphate -> 3-Dehydroquinate + phosphate  (cytosol)
   Genes: ECP03048162_RS20635
   MetaNetX MNXR1594

7. 3-dehydroquinate dehydratase, irreversible (DHQTi), EC 4.2.1.10
   3-Dehydroquinate -> 3-Dehydroshikimate + H2O  (cytosol)
   Genes: ECP03048162_RS11270
   MetaNetX MNXR55233

8. shikimate dehydrogenase (SHK3Dr), EC 1.1.1.25
   3-Dehydroshikimate + H+ + NADPH <-> NADP+ + Shikimate  (cytosol)
   Genes: ECP03048162_RS20350 or ECP03048162_RS11265
   MetaNetX MNXR55917

9. shikimate kinase (SHKK), EC 2.7.1.71
   ATP + Shikimate -> ADP + H+ + Shikimate 5-phosphate  (cytosol)
   Genes: 1116178.3.4015_1.peg
   MetaNetX MNXR4842

10. 3-phosphoshikimate 1-carboxyvinyltransferase (PSCVT), EC 2.5.1.19
   Phosphoenolpyruvate + Shikimate 5-phosphate <-> 5-O-(1-Carboxyvinyl)-3-phosphoshikimate + phosphate  (cytosol)
   Genes: 1116178.3.1362_6.peg
   MetaNetX MNXR4464

11. chorismate synthase (CHORS), EC 4.2.3.5
   5-O-(1-Carboxyvinyl)-3-phosphoshikimate -> chorismate + phosphate  (cytosol)
   Genes: 1116178.3.2866_9.peg
   MetaNetX MNXR1160

12. chorismate mutase (CHORM), EC 5.4.99.5
   chorismate -> Prephenate  (cytosol)
   Genes: 1116178.3.3114_10_13.peg or 1116178.3.3115_10_23.peg
   MetaNetX MNXR1159

13. L-arogenate:2-oxoglutarate aminotransferase (LARGNAT), EC 2.6.1.57
   L-Arogenate + Oxaloacetate <-> L-aspartate + Prephenate  (cytosol)
   Genes: 1116178.3.1382_21.peg or 1116178.3.2559_20.peg or 1116178.3.4711_16.peg or 1116178.3.5086_21.peg
   MetaNetX MNXR8691

14. prephenate dehydratase (PPNDH), EC 4.2.1.51
   H+ + Prephenate -> CO2 + H2O + keto-phenylpyruvate  (cytosol)
   Genes: 1116178.3.3114_10_13.peg
   MetaNetX MNXR4404

15. Phenylalanine Transaminase (PHETA1), EC 2.6.1.1, 2.6.1.42, 2.6.1.5, 2.6.1.57, 2.6.1.58, 2.6.1.9
   2-Oxoglutarate + L-phenylalanine <-> L-glutamate + keto-phenylpyruvate  (cytosol)
   Genes: 1116178.3.1382_21.peg or 1116178.3.2559_20.peg or 1116178.3.4711_16.peg or 1116178.3.5086_21.peg
   Rhea 25155; KEGG R00694; MetaNetX MNXR102631

16. Phenylpyruvate:Oxygen Oxidoreductase (Hydroxylating, Decarboxylating) (PPOR), EC 1.13.11.27
   O2 + keto-phenylpyruvate -> 2-Hydroxyphenylacetate + CO2  (cytosol)
   Genes: ECP03048162_RS25040
   Rhea 31110; KEGG R01372; MetaNetX MNXR103126

17. 2-hydroxy-6-ketonona-2,4-dienedioic acid hydrolase (HKNDDH), EC 3.7.1.-
   H2O + 2-Hydroxy-6-oxonona-2,4-diene-1,9-dioate -> H+ + 2-Oxopent-4-enoate + Succinate  (cytosol)
   Genes: ECP03048162_RS04245
   MetaNetX MNXR71753

18. 2-oxopent-4-enoate hydratase (OP4ENH), EC 4.2.1.80
   H2O + 2-Oxopent-4-enoate -> 4-Hydroxy-2-oxopentanoate  (cytosol)
   Genes: ECP03048162_RS04250
   MetaNetX MNXR69594

19. 4-hydroxy-2-oxopentanoate aldolase (HOPNTAL), EC 4.1.3.39
   4-Hydroxy-2-oxopentanoate -> Acetaldehyde + Pyruvate  (cytosol)
   Genes: ECP03048162_RS04260
   MetaNetX MNXR2997

20. 2-hydroxy-6-ketononotrienedioate hydrolase (HKNTDH), EC 3.7.1.14
   H2O + 2-hydroxy-6-ketononatrienedioate -> Fumarate + H+ + 2-Oxopent-4-enoate  (cytosol)
   Genes: ECP03048162_RS04245
   MetaNetX MNXR79300

21. Melilotate 3-monooxygenase (MELTOX), EC 1.14.13.4
   H+ + Melilotate + NADH + O2 -> 3-(2,3-Dihydroxyphenyl)propanoate + H2O + NAD+  (cytosol)
   Genes: ECP03048162_RS04235
   MetaNetX MNXR7422

22. Phenylpropanoate Dioxygenase (PPPNDO), EC 1.14.12.19
   H+ + NADH + O2 + Phenylpropanoate -> cis-3-(3-carboxyethyl)-3,5-cyclohexadiene-1,2-diol + NAD+  (cytosol)
   Genes: ECP03048162_RS15760 or ECP03048162_RS15765 or (ECP03048162_RS15770 and ECP03048162_RS15780)
   MetaNetX MNXR4410

23. 2,3-dihydroxyphenylpropionate dehydrogenase (DHPPD), EC 1.3.1.87
   cis-3-(3-carboxyethyl)-3,5-cyclohexadiene-1,2-diol + NAD+ -> 3-(2,3-Dihydroxyphenyl)propanoate + H+ + NADH  (cytosol)
   Genes: ECP03048162_RS15775
   MetaNetX MNXR1582

24. Phenylacetaldehyde:NAD+ Oxidoreductase Phenylalanine Metabolism Styrene Degradation (r0545), EC 1.2.1.5
   H2O + NAD+ + phenylacetaldehyde -> 2 H+ + NADH + phenylacetate  (cytosol)
   Genes: ECP03048162_RS12035
   MetaNetX MNXR652

25. Phenylacetate Coenzyme A Ligase (PACCOAL), EC 6.2.1.30
   ATP + CoA + phenylacetate -> AMP + phenylacetyl-CoA(4-) + Diphosphate  (cytosol)
   Genes: ECP03048162_RS11970
   Rhea 20959; KEGG R02539; MetaNetX MNXR102315

26. predicted multicomponent oxygenase/reductase subunit for phenylacetic acid degradation (PHACOAO), EC 1.14.13.149
   H2O + O2 + phenylacetyl-CoA(4-) -> cis-dihydrodiol derivative of phenylacetyl-CoA  (cytosol)

27. Beta-ketoadipyl-CoA thiolase (KACOAT2), EC 2.3.1.16
   CoA + cis-dihydrodiol derivative of phenylacetyl-CoA + H2O -> Acetyl-CoA + 3-hydroxyadipyl-CoA  (cytosol)